Pentose phosphate pathway in Eubacterium sp 14 2
Subsystem of AGORA2 Eubacterium sp 14 2, a genome-scale metabolic model of Eubacterium sp 14 2, version 2.01. It holds 14 reactions and 22 genes.

reaction | equation | compartment | EC | gene rule | PMID
EDA_R: 2-dehydro-3-deoxy-D-gluconate-6-phosphate | 2-Dehydro-3-deoxy-D-gluconate 6-phosphate ⇌ Glyceraldehyde 3-phosphate + Pyruvate | cytosol | 4.1.2.14 | C805_RS11645 and C805_RS11645 | -
DRPAr: 2-Deoxy-D-ribose-5-phosphate acetaldehyde-lyase | 2-deoxy-D-ribose 5-phosphate(2-) ⇌ Acetaldehyde + Glyceraldehyde 3-phosphate | cytosol | 4.1.2.4 | C805_RS08395 or C805_RS17275 or C805_RS08400 | -
TALA: Transaldolase | Glyceraldehyde 3-phosphate + Sedoheptulose 7-phosphate ⇌ D-Erythrose 4-phosphate + D-Fructose 6-phosphate | cytosol | 2.2.1.2 | C805_RS21520 | -
FBA3: Sedoheptulose 1,7-bisphosphate D-glyceraldehyde-3-phosphate-lyase | Sedoheptulose 1,7-bisphosphate ⇌ Dihydroxyacetone phosphate + D-Erythrose 4-phosphate | cytosol | 4.1.2.13 | C805_RS08370 or C805_RS20705 | -
TKT2: Transketolase | D-Erythrose 4-phosphate + D-xylulose 5-phosphate(2-) ⇌ D-Fructose 6-phosphate + Glyceraldehyde 3-phosphate | cytosol | 2.2.1.1 | (C805_RS21510 or C805_RS08405) or (C805_RS08410 or C805_RS21515) | -
TKT1: Transketolase | alpha-D-Ribose 5-phosphate + D-xylulose 5-phosphate(2-) ⇌ Glyceraldehyde 3-phosphate + Sedoheptulose 7-phosphate | cytosol | 2.2.1.1 | (C805_RS08405 or C805_RS21510) or (C805_RS21515 or C805_RS08410) | -
PFK_3: ATPSedoheptulose 7-phosphate 1-phosphotransferase | ATP + Sedoheptulose 7-phosphate → ADP + proton + Sedoheptulose 1,7-bisphosphate | cytosol | 2.7.1.11 | C805_RS18565 or C805_RS22440 or C805_RS17340 or C805_RS14645 | -
PGL: 6-Phosphogluconolactonase | 6-phospho-D-glucono-1,5-lactone + Water → 6-Phospho-D-gluconate + proton | cytosol | 3.1.1.31 | C805_RS14775 | -
PPM: Phosphopentomutase | alpha-D-Ribose 1-phosphate ⇌ alpha-D-Ribose 5-phosphate | cytosol | 5.4.2.-, 5.4.2.2, 5.4.2.7 | C805_RS24570 | -
PRPPS: Phosphoribosylpyrophosphate Synthetase | ATP + alpha-D-Ribose 5-phosphate ⇌ AMP + proton + 5-Phospho-alpha-D-ribose 1-diphosphate | cytosol | 2.7.6.1 | C805_RS21270 | -
RPI: Ribose-5-Phosphate Isomerase | alpha-D-Ribose 5-phosphate ⇌ D-ribulose 5-phosphate(2-) | cytosol | 5.3.1.6 | C805_RS08380 or C805_RS18490 | -
RPE: Ribulose 5-Phosphate 3-Epimerase | D-ribulose 5-phosphate(2-) ⇌ D-xylulose 5-phosphate(2-) | cytosol | 5.1.3.1 | C805_RS18645 | -
XYLK: Xylulokinase | ATP + D-xylulose → ADP + proton + D-xylulose 5-phosphate(2-) | cytosol | 2.7.1.17 | C805_RS08390 | -
r0570: 2-Deoxy-D-Ribose 1-Phosphate 1, 5-Phosphomutase Ec:5.4.2.7 | 2-Deoxy-D-ribose 1-phosphate ⇌ 2-deoxy-D-ribose 5-phosphate(2-) | cytosol | 5.4.2.7 | C805_RS24570 | -

Genes: C805_RS08395, C805_RS17275, C805_RS08400, C805_RS11645, C805_RS08370, C805_RS20705, C805_RS18565, C805_RS22440, C805_RS17340, C805_RS14645, C805_RS14775, C805_RS24570, C805_RS21270, C805_RS18645, C805_RS08380, C805_RS18490, C805_RS21520, C805_RS08405, C805_RS21510, C805_RS21515, C805_RS08410, C805_RS08390